Pathway: Nitrogen cycle - Cytobacillus kochii
KEGG pathway bko01310
Organism: Cytobacillus kochii (Prokaryotes > Bacteria > Bacilli > Cytobacillus)
Genes are placed on KEGG's reference pathway by orthology. The organism may not use every step.
Class: Pathway map

This map is essentially the same as map00910 Nitrogen metabolism, but an emphasis here is how chemical compounds are transformed as a biogeochemical cycle and how different microorganisms are involved in specific transformation processes represented by KEGG module M numbers. They include: nitrogen fixation of converting atmospheric nitrogen to ammonia by diazotrophs, such as Rhizobium and Klebsiella, nitrification or oxidation of ammonia to nitrite and nitrate by denitrifying bacteria, such as Nitrosospira, denitrification or reduction of nitrate ultimately to molecular nitrogen by denitrifying bacteria, such as Pseudomonas, dissimilatory nitrate reduction from nitrate to ammonia by many bacteria including Enterobacteria, and annamox or anaerobic ammonium oxidation for conversion of nitrite and ammonium ion directly to molecular nitrogen by certain Planctomycetota. In the nitrogen cycle, eukaryotes are involved only in the energy-consuming assimilatory nitrate reduction. More details of organism groups responsible for each transformation step can be viewed from Taxonomy mapping.

Reactions:
* Nitrite => Ammonia. Ammonia + 2 H2O + 6 Oxidized ferredoxin <=> Nitrite + 6 Reduced ferredoxin + 6 H+ (R00790, EC 1.7.7.1). Catalysed by ferredoxin-nitrite reductase: CKF48_21930.
